Geraniol degradation in Limosilactobacillus fermentum IFO 3956
Subsystem of Lactobacillus fermentum IFO 3956 (Tjmoutinho/Lactobacillus), a genome-scale metabolic model of Limosilactobacillus fermentum IFO 3956. It holds 4 reactions and 2 genes.
The model file names no subsystems; reactions are grouped by the subsystem or pathway that their identifiers have in BiGG, VMH, KEGG or MetaCyc, so a group may be only a fragment of its pathway.

reaction | equation | compartment | EC | gene rule | PMID
rxn07875_c: rxn07875 | H2O + NAD + Geranial <-> NADH + 2 H+ + Geranic acid | cytosol | 1.2.1.-, 1.2.1.86 | 334390_._5_._peg_._946 | -
rxn07876_c: rxn07876 | H2O + NAD + (R)-(+)-Citronellal <-> NADH + 2 H+ + Citronellate | cytosol | 1.2.1.- | 334390_._5_._peg_._946 | -
rxn07885_c: rxn07885 | H2O + NAD + (S)-(-)-Citronellal <-> NADH + 2 H+ + Citronellate | cytosol | 1.2.1.- | 334390_._5_._peg_._946 | -
rxn07883_c: 3-hydroxy-5-methylhex-4-enoyl-CoA:NAD+ oxidoreductase | NAD + 3-Hydroxy-5-methylhex-4-enoyl-CoA <-> NADH + H+ + 5-Methyl-3-oxo-4-hexenoyl-CoA | cytosol | 1.1.1.35 | 334390_._5_._peg_._1103 | -